One subsystem of PlantCoreMetabolism v1.3.0 (cropsinsilico/tissue-specific-FBA-models), a genome-scale metabolic model of an organism or community that the file does not name: 6 reactions and 15 genes.

1. ARGINASE-RXN:Arginase, EC 3.5.3.1
   L-Arginine + H2O -> Urea + L-ORNITHINE  (mitochondrion)
   Genes: Glyma.01G139300 or Glyma.17G131300 or Glyma.01G140200 or Glyma.03G028000

2. ORNITHINE-GLU-AMINOTRANSFORASE-RXN:Ornithine--oxo-acid aminotransferase, EC 2.6.1.13
   2-KETOGLUTARATE + L-ORNITHINE <-> L GLUTAMATE GAMMA SEMIALDEHYDE + L-Glutamate  (mitochondrion)

3. SPONTPRO-RXN:NIL
   L GLUTAMATE GAMMA SEMIALDEHYDE <-> H2O + L-DELTA-PYRROLINE_5-CARBOXYLATE + H+  (mitochondrion)

4. ORNCARBAMTRANSFER-RXN:Ornithine carbamoyltransferase, EC 2.1.3.3
   CARBAMOYL-P + L-ORNITHINE <-> H+ + Pi + L-CITRULLINE  (plastid)
   Genes: Glyma.08G206400 or Glyma.04G030500 or Glyma.06G030600

5. GLUTKIN-RXN:Glutamate 5-kinase, EC 2.7.2.11
   0.65 ATP + L-Glutamate + 0.35 aATP -> 0.5 aADP + 0.91 L-GLUTAMATE-5-P + 0.09 aL-GLUTAMATE-5-P_c + 0.5 ADP + 0.76 H+  (cytoplasm)
   Genes: Glyma.07G137300 or Glyma.02G251100 or Glyma.01G099800 or Glyma.18G188000 or Glyma.18G034300 or Glyma.14G110800 or Glyma.14G065600 or Glyma.03G069400

6. SPONTPRO-RXN:NIL
   L-GLUTAMATE-GAMMA-SEMIALDEHYDE_c <-> H2O + L-DELTA1-PYRROLINE-5-CARBOXYLATE_c  (cytoplasm)

Genes: Glyma.01G139300, Glyma.17G131300, Glyma.01G140200, Glyma.03G028000, Glyma.08G206400, Glyma.04G030500, Glyma.06G030600, Glyma.07G137300, Glyma.02G251100, Glyma.01G099800, Glyma.18G188000, Glyma.18G034300, Glyma.14G110800, Glyma.14G065600, Glyma.03G069400

Subsystem: citrullinebiosynthesis